Path2Models BMID000000141398: Terpenoid backbone biosynthesis
Organism: Prevotella denticola (strain F0289)
16 reactions and 22 genes.
The model assigns no subsystems; reactions are grouped by the KEGG pathway of their KEGG reaction, so a group may be only a fragment of its pathway. Arrows are two-way because the pipeline did not curate directions.

1. 1-Deoxy-D-xylulose-5-phosphate pyruvate-lyase (carboxylating), EC 2.2.1.7
   H(+) + pyruvate + D-glyceraldehyde 3-phosphate <-> CO(2) + 1-deoxy-D-xylulose 5-phosphate(2-)  (intracellular)
   Genes: HMPREF9137_0229 or HMPREF9137_1739 or MetaCyc_GHQS_1737_MONOMER or MetaCyc_GHQS_229_MONOMER
   KEGG R05636

2. 1-Deoxy-D-xylulose-5-phosphate isomeroreductase, EC 1.1.1.267
   H(+) + NADPH + 1-deoxy-D-xylulose 5-phosphate(2-) <-> 2-C-methyl-D-erythritol 4-phosphate(2-) + NADP(+)  (intracellular)
   Genes: HMPREF9137_0835 or MetaCyc_GHQS_835_MONOMER
   KEGG R05688

3. CTP: 2-C-Methyl-D-erythritol 4-phosphate cytidylyltransferase, EC 2.7.7.60
   H(+) + diphosphate(3-) + 4-CDP-2-C-methyl-D-erythritol(2-) <-> H(+) + 2-C-methyl-D-erythritol 4-phosphate(2-) + CTP(3-)  (intracellular)
   Genes: HMPREF9137_0710 or HMPREF9137_0807 or MetaCyc_GHQS_807_MONOMER or MetaCyc_GHQS_710_MONOMER
   KEGG R05633

4. dimethyallyl diphosphate:NADP+ oxidoreductase, EC 1.17.1.2
   Dimethylallyl diphosphate + H2O + NADP(+) <-> H(+) + NADPH + 1-hydroxy-2-methyl-2-(E)-butenyl 4-diphosphate  (intracellular)
   Genes: HMPREF9137_1338 or MetaCyc_GHQS_1337_MONOMER
   KEGG R07219

5. (E)-4-hydroxy-3-methylbut-2-en-1-yl-diphosphate:oxidized ferredoxin oxidoreductase (hydrating), EC 1.17.7.1
   H(+) + 2-C-methyl-D-erythritol 2,4-cyclic diphosphate(2-) + 2 reduced ferredoxin <-> 2 oxidized ferredoxin + H2O + 1-hydroxy-2-methyl-2-(E)-butenyl 4-diphosphate  (intracellular)
   Genes: HMPREF9137_0511 or MetaCyc_GHQS_511_MONOMER
   KEGG R08689

6. R08210, EC 1.17.1.2
   Dimethylallyl diphosphate + H2O + NAD(+) <-> H(+) + NADH(2-) + 1-hydroxy-2-methyl-2-(E)-butenyl 4-diphosphate  (intracellular)
   Genes: HMPREF9137_1338
   KEGG R08210

7. isopentenyl-diphosphate:NAD(P)+ oxidoreductase, EC 1.17.1.2
   H2O + NADP(+) + Isopentenyl diphosphate <-> H(+) + NADPH + 1-hydroxy-2-methyl-2-(E)-butenyl 4-diphosphate  (intracellular)
   Genes: HMPREF9137_1338 or MetaCyc_GHQS_1337_MONOMER
   KEGG R05884

8. isopentenyl-diphosphate:NAD+ oxidoreductase, EC 1.17.1.2
   H2O + NAD(+) + Isopentenyl diphosphate <-> H(+) + NADH(2-) + 1-hydroxy-2-methyl-2-(E)-butenyl 4-diphosphate  (intracellular)
   Genes: HMPREF9137_1338
   KEGG R08209

9. ATP:4-(Cytidine 5'-diphospho)-2-C-methyl-D-erythritol 2-phosphotransferase, EC 2.7.1.148
   H(+) + 4-CDP-2-C-methyl-D-erythritol 2-phosphate + ADP <-> 4-CDP-2-C-methyl-D-erythritol(2-) + ATP  (intracellular)
   Genes: HMPREF9137_2478 or MetaCyc_GHQS_2475_MONOMER
   KEGG R05634

10. 2-Phospho-4-(cytidine 5'-diphospho)-2-C-methyl-D-erythritol CMP-lyase (cyclizing), EC 4.6.1.12
   4-CDP-2-C-methyl-D-erythritol 2-phosphate <-> 2-C-methyl-D-erythritol 2,4-cyclic diphosphate(2-) + CMP  (intracellular)
   Genes: HMPREF9137_0681 or MetaCyc_GHQS_681_MONOMER
   KEGG R05637

11. Isopentenyl-diphosphate delta3-delta2-isomerase, EC 5.3.3.2
   Dimethylallyl diphosphate <-> Isopentenyl diphosphate  (intracellular)
   KEGG R01123

12. GPPSYN-RXN, EC 2.5.1.1, 2.5.1.10, 2.5.1.29
   Dimethylallyl diphosphate + Isopentenyl diphosphate <-> Geranyl diphosphate + diphosphate(3-)  (intracellular)
   Genes: HMPREF9137_2101
   KEGG R01658

13. Geranyl-diphosphate:isopentenyl-diphosphate geranyltrans-transferase, EC 2.5.1.1, 2.5.1.10, 2.5.1.29
   Geranyl diphosphate + Isopentenyl diphosphate <-> diphosphate(3-) + Farnesyl diphosphate  (intracellular)
   Genes: HMPREF9137_2101
   KEGG R02003

14. (2E,6E)-farnesyl-diphosphate:isopentenyl-diphosphate cistransferase (adding 8 isopentenyl units), EC 2.5.1.31
   Farnesyl diphosphate + 8 Isopentenyl diphosphate <-> 8 diphosphate(3-) + Undecaprenyl diphosphate  (intracellular)
   Genes: HMPREF9137_0559 or MetaCyc_GHQS_559_MONOMER
   KEGG R06447

15. trans,trans-Farnesyl-diphosphate:isopentenyl-diphosphate farnesyltranstransferase, EC 2.5.1.29
   Farnesyl diphosphate + Isopentenyl diphosphate <-> diphosphate(3-) + Geranylgeranyl diphosphate  (intracellular)
   Genes: HMPREF9137_2101
   KEGG R02061

16. (2E,6E)-farnesyl-diphosphate:isopentenyl-diphosphate farnesyltranstransferase (adding 5 isopentenyl units), EC 2.5.1.90
   Farnesyl diphosphate + 5 Isopentenyl diphosphate <-> 5 diphosphate(3-) + all-trans-Octaprenyl diphosphate  (intracellular)
   Genes: HMPREF9137_0579
   KEGG R09248